4-chlorocatechol degradation in Enterococcus faecalis
Subsystem of KB1 (AGStecher/OMM12-Resource), a genome-scale metabolic model of Enterococcus faecalis. It holds 3 reactions and 2 genes.

- H+ + NADH + Maleylacetate => NAD + 3-Oxoadipate in the cytosol. 3-oxoadipate:NAD+ oxidoreductase (EC 1.3.1.32), encoded by QQR11082_1 or QQR12626_1.
- H+ + NADPH + Maleylacetate => NADP + 3-Oxoadipate in the cytosol. 3-oxoadipate:NADP+ oxidoreductase (EC 1.3.1.32), encoded by QQR11082_1 or QQR12626_1.
- H+ + NADH + 5-Methylmaleylacetate => NAD + 2-Methyl-3-oxoadipate in the cytosol. maleylacetate reductase (EC 1.3.1.32), encoded by QQR11082_1 or QQR12626_1.

Genes: QQR11082_1, QQR12626_1